Fatty acid elongation in Brucella abortus A13334
Subsystem of Path2Models BMID000000141673, a genome-scale metabolic model of Brucella abortus A13334. It holds 14 reactions and 9 genes.
The model assigns no subsystems; reactions are grouped by the KEGG pathway of their KEGG reaction, so a group may be only a fragment of its pathway. Arrows are two-way because the pipeline did not curate directions.

reaction | equation | compartment | EC | gene rule | PMID
MNXR343_i: butanoyl-CoA:acetyl-CoA C-butanoyltransferase | CoA + 3-oxohexanoyl-CoA <=> acetyl-CoA(4-) + butanoyl-CoA | intracellular | 2.3.1.155, 2.3.1.16, 2.3.1.9 | BAA13334_I01150 or BAA13334_II00925 or BAA13334_II01454 | -
MNXR2901_i: (S)-hydroxyhexanoyl-CoA:NAD+ oxidoreductase | H(+) + NADH(2-) + 3-oxohexanoyl-CoA <=> (S)-3-hydroxyhexanoyl-CoA + NAD(+) | intracellular | 1.1.1.211, 1.1.1.35 | BAA13334_II00927 | -
MNXR1866_i: (S)-Hydroxyhexanoyl-CoA hydro-lyase | H2O + trans-hex-2-enoyl-CoA <=> (S)-3-hydroxyhexanoyl-CoA | intracellular | 4.2.1.-, 4.2.1.17, 4.2.1.74 | BAA13334_I00477 or BAA13334_II00927 | -
MNXR2902_i: (S)-hydroxyoctanoyl-CoA:NAD+ oxidoreductase | H(+) + NADH(2-) + 3-oxooctanoyl-CoA <=> (S)-3-hydroxyoctanoyl-CoA + NAD(+) | intracellular | 1.1.1.211, 1.1.1.35 | BAA13334_II00927 | -
MNXR1867_i: (S)-Hydroxyoctanoyl-CoA hydro-lyase | H2O + trans-oct-2-enoyl-CoA <=> (S)-3-hydroxyoctanoyl-CoA | intracellular | 4.2.1.17, 4.2.1.74 | BAA13334_I00477 or BAA13334_II00927 | -
MNXR2903_i: (S)-hydroxydecanoyl-CoA:NAD+ oxidoreductase | H(+) + NADH(2-) + 3-oxodecanoyl-CoA <=> (S)-3-hydroxydecanoyl-CoA + NAD(+) | intracellular | 1.1.1.211, 1.1.1.35 | BAA13334_II00927 | -
MNXR1868_i: (S)-Hydroxydecanoyl-CoA hydro-lyase | H2O + trans-dec-2-enoyl-CoA <=> (S)-3-hydroxydecanoyl-CoA | intracellular | 4.2.1.17, 4.2.1.74 | BAA13334_I00477 or BAA13334_II00927 | -
MNXR2904_i: (S)-3-hydroxydodecanoyl-CoA:NAD+ oxidoreductase | H(+) + NADH(2-) + 3-oxolauroyl-CoA <=> (S)-3-hydroxylauroyl-CoA + NAD(+) | intracellular | 1.1.1.211, 1.1.1.35 | BAA13334_II00927 | -
MNXR1869_i: (S)-3-Hydroxydodecanoyl-CoA hydro-lyase | H2O + trans-dodec-2-enoyl-CoA(4-) <=> (S)-3-hydroxylauroyl-CoA | intracellular | 4.2.1.17, 4.2.1.74 | BAA13334_I00477 or BAA13334_II00927 | -
MNXR2905_i: (S)-3-Hydroxytetradecanoyl-CoA:NAD+ oxidoreductase | H(+) + NADH(2-) + 3-oxotetradecanoyl-CoA <=> (S)-3-hydroxytetradecanoyl-CoA + NAD(+) | intracellular | 1.1.1.211, 1.1.1.35 | BAA13334_II00927 | -
MNXR1870_i: (S)-3-Hydroxytetradecanoyl-CoA hydro-lyase | H2O + trans-tetradec-2-enoyl-CoA <=> (S)-3-hydroxytetradecanoyl-CoA | intracellular | 4.2.1.17, 4.2.1.74 | BAA13334_I00477 or BAA13334_II00927 | -
MNXR2906_i: (S)-3-Hydroxyhexadecanoyl-CoA:NAD+ oxidoreductase | H(+) + NADH(2-) + 3-oxopalmitoyl-CoA(4-) <=> NAD(+) + (S)-3-hydroxypalmitoyl-CoA | intracellular | 1.1.1.211, 1.1.1.35 | BAA13334_II00927 | -
MNXR1871_i: (S)-3-Hydroxyhexadecanoyl-CoA hydro-lyase | H2O + (E)-hexadec-2-enoyl-CoA <=> (S)-3-hydroxypalmitoyl-CoA | intracellular | 4.2.1.17, 4.2.1.74 | BAA13334_I00477 or BAA13334_II00927 | -
MNXR1988_i: Palmitoyl-CoA hydrolase | H2O + palmitoyl-CoA <=> H(+) + palmitate + CoA | intracellular | 3.1.2.2, 3.1.2.22 | BAA13334_I01566 or BAA13334_I00957 or BAA13334_I00342 or BAA13334_I03458 | -

Genes: BAA13334_I01150, BAA13334_II00925, BAA13334_II01454, BAA13334_II00927, BAA13334_I00477, BAA13334_I01566, BAA13334_I00957, BAA13334_I00342, BAA13334_I03458